Phosphate and sulfur in an organism or community that the file does not name
Subsystem of Complete_Halomonas (EnuhBlaise/Halomonas-elongata-Genome-Scale-Model), a genome-scale metabolic model of an organism or community that the file does not name. It holds 3 reactions and 1 gene.
The model file names no subsystems; reactions are grouped by the subsystem or pathway that their identifiers have in BiGG, VMH, KEGG or MetaCyc, so a group may be only a fragment of its pathway.

1. FMN dependent monooxygenase  hexanesulfonate (FDMO3_1)
   O2 + Flavin mononucleotide reduced + Hexanesulfonate => FMN + H+ + H2O + Sulfite + Hexanal  (cytosol)

2. Sulfite reductase  NADPH2 (SULR_1), EC 1.8.1.2
   4 H+ + 3 Nicotinamide adenine dinucleotide phosphate - reduced + Sulfite => 3 H2O + Hydrogen sulfide + 3 Nicotinamide adenine dinucleotide phosphate  (cytosol)
   Genes: fig_6666666_879901_peg_299

3. FMN dependent monooxygenase  taurine (FDMO4_1)
   O2 + Taurine + Flavin mononucleotide reduced => FMN + H+ + H2O + Sulfite + Aminoacetaldehyde  (cytosol)